Cardiolipin Biosynthesis CL(i-13:0/14:0/14:0/i-24:0) (SMP0231291, PW233033)

Organism: Homo sapiens
Category: Metabolite Pathway / Metabolic

Summary
Cardiolipin (CL) is an important component of the inner mitochondrial membrane where it constitutes about 20% of the total lipid composition. It is essential for the optimal function of numerous enzymes that are involved in mitochondrial energy metabolism (Wikipedia). Cardiolipin biosynthesis occurs mainly in the mitochondria, but there also exists an alternative synthesis route for CDP-diacylglycerol that takes place in the endoplasmic reticulum. This second route may supplement this pathway. All membrane-localized enzymes are coloured dark green in the image. First, dihydroxyacetone phosphate (or glycerone phosphate) from glycolysis is used by the cytosolic enzyme glycerol-3-phosphate dehydrogenase [NAD(+)] to synthesize sn-glycerol 3-phosphate. Second, the mitochondrial outer membrane enzyme glycerol-3-phosphate acyltransferase esterifies an acyl-group to the sn-1 position of sn-glycerol 3-phosphate to form 1-acyl-sn-glycerol 3-phosphate (lysophosphatidic acid or LPA). Third, the enzyme 1-acyl-sn-glycerol-3-phosphate acyltransferase converts LPA into phosphatidic acid (PA or 1,2-diacyl-sn-glycerol 3-phosphate) by esterifying an acyl-group to the sn-2 position of the glycerol backbone. PA is then transferred to the inner mitochondrial membrane to continue cardiolipin synthesis. Fourth, magnesium-dependent phosphatidate cytidylyltransferase catalyzes the conversion of PA into CDP-diacylglycerol. Fifth, CDP-diacylglycerol--glycerol-3-phosphate 3-phosphatidyltransferase synthesizes phosphatidylglycerophosphate (PGP). Sixth, phosphatidylglycerophosphatase and protein-tyrosine phosphatase dephosphorylates PGP to form phosphatidylglycerol (PG). Last, cardiolipin synthase catalyzes the synthesis of cardiolipin by transferring a phosphatidyl group from a second CDP-diacylglycerol to PG. It requires a divalent metal cation cofactor.

Reactions among these elements
1. Dihydroxyacetone phosphate + NADH => Glycerol 3-phosphate + NAD; enzyme: Glycerol-3-phosphate dehydrogenase [NAD(+)], cytoplasmic (GPD1)
2. Isotridecanoyl-CoA + Glycerol 3-phosphate => Coenzyme A + LysoPA(i-13:0/0:0); enzyme: Glycerol-3-phosphate acyltransferase (GPAM)

Proteins
Glycerol-3-phosphate dehydrogenase [NAD(+)], cytoplasmic (GPD1, P21695); 1-Acyl-sn-glycerol-3-phosphate acyltransferase epsilon (AGPAT5, Q9NUQ2); Phosphatidate cytidylyltransferase 2 (CDS2, O95674); CDP-diacylglycerol--glycerol-3-phosphate 3-phosphatidyltransferase, mitochondrial (PGS1, Q32NB8); Phosphatidylglycerophosphatase and protein-tyrosine phosphatase 1 (PTPMT1, Q8WUK0); Cardiolipin synthase (CRLS1, Q9UJA2); Glycerol-3-phosphate acyltransferase

Genes in the diagram
GPAM

Metabolites
Coenzyme A; Cytidine monophosphate; Cytidine triphosphate; Dihydroxyacetone phosphate; Glycerol 3-phosphate; Hydrogen Ion; Isotridecanoyl-CoA; LysoPA(i-13:0/0:0); NAD; NADH; PG(16:0/16:0); Phosphate; Pyrophosphate; Tetradecanoyl-CoA ; Water

References
PMID 16678169, PMID 21173190, PMID 22409430, PMID 16460752, PMID 24549054, PMID 7772607, PMID 14702039, PMID 17974005